One subsystem of Lactobacillus brevis (jmcamza/biotech-strains-gems), a genome-scale metabolic model of Levilactobacillus brevis: 4 reactions and 6 genes.
The model file names no subsystems; reactions are grouped by the subsystem or pathway that their identifiers have in BiGG, VMH, KEGG or MetaCyc, so a group may be only a fragment of its pathway.

1. Methylglyoxal synthase, EC 4.2.3.3
   Dihydroxyacetone phosphate → Methylglyoxal + Phosphate  (cytosol)
   Genes: WP_065201474.1 (can also be spontaneous)

2. Aldose reductase (methylglyoxal), EC 1.1.1.-
   H+ + Methylglyoxal + Nicotinamide adenine dinucleotide phosphate - reduced → Acetol + Nicotinamide adenine dinucleotide phosphate  (cytosol)
   Genes: WP_024525471.1 or WP_024526374.1 or WP_065201772.1

3. D-Lactaldehyde:NAD+ 1-oxidoreductase, EC 1.1.1.79
   H+ + Methylglyoxal + Nicotinamide adenine dinucleotide - reduced → D-Lactaldehyde + Nicotinamide adenine dinucleotide  (cytosol)
   Genes: WP_065200947.1

4. L-Lactaldehyde:NADP+ 1-oxidoreductase, EC 1.2.1.49
   H+ + Methylglyoxal + Nicotinamide adenine dinucleotide phosphate - reduced → L-Lactaldehyde + Nicotinamide adenine dinucleotide phosphate  (cytosol)
   Genes: WP_080662496.1

Subsystem: Methylglyoxal Metabolism